Arachidonic acid metabolism in Synechocystis sp. PCC 6803 substr. GT-I
Subsystem of Path2Models BMID000000140861, a genome-scale metabolic model of Synechocystis sp. PCC 6803 substr. GT-I. It holds 3 reactions and 3 genes.
The model assigns no subsystems; reactions are grouped by the KEGG pathway of their KEGG reaction, so a group may be only a fragment of its pathway. Arrows are two-way because the pipeline did not curate directions.

1. Glutathione: 15-HPETE oxidoreductase, EC 1.11.1.9
   15(S)-HPETE(1-) + 2 glutathione <=> glutathione disulfide(2-) + H2O + 15(S)-HETE(1-)  (intracellular)
   Genes: SYNGTI_1305 or SYNGTI_1769

2. Glutathione: 5-HPETE oxidoreductase, EC 1.11.1.9
   2 glutathione + 5(S)-HPTE <=> glutathione disulfide(2-) + H2O + 5-hydroxy-6E,8Z,11Z,14Z-icosatetraenoate  (intracellular)
   Genes: SYNGTI_1305 or SYNGTI_1769

3. (5-Glutamyl)-peptide:amino-acid 5-glutamyltransferase, EC 2.3.2.2
   H(+) + an L-amino acid + leukotriene C4 <=> 5-L-glutamyl amino acid + leukotriene D4  (intracellular)
   Genes: SYNGTI_1695

Genes: SYNGTI_1305, SYNGTI_1769, SYNGTI_1695